One subsystem of Burkholderia.gladioli_3_model (LanCong07/maize), a genome-scale metabolic model of Burkholderia gladioli: 9 reactions and 2 genes.
The model file names no subsystems; reactions are grouped by the subsystem or pathway that their identifiers have in BiGG, VMH, KEGG or MetaCyc, so a group may be only a fragment of its pathway.

- 3-Dehydroshikimate => 3,4-Dihydroxybenzoate + H2O in the cytosol. Dehydroshikimate dehydratase (EC 4.2.1.118), encoded by bin4_fa_21.
- 3,4-Dihydroxybenzoate + O2 => Cis,cis-Butadiene-1,2,4-tricarboxylate + 2 H+ in the cytosol. Protocatechuate 3 4 dioxygenase (EC 1.13.11.3), no gene assigned.
- Cis,cis-Butadiene-1,2,4-tricarboxylate + H+ => 4-Carboxymuconolactone in the cytosol. 3 carboxy cis cis muconate cycloisomerase (EC 5.5.1.2), no gene assigned.
- ATP + CoA + Ferulate => AMP + Feruloyl-CoA + Diphosphate in the cytosol. Feruloyl coenzyme A synthetase  AMP forming (EC 6.2.1.12, 6.2.1.34), no gene assigned.
- Feruloyl-CoA + H2O => Acetyl-CoA + Vanillin in the cytosol. Enoyl coa hydratasealdolase (EC 4.1.2.41), no gene assigned.
- H2O + NAD+ + Vanillin => 2 H+ + NADH + Vanillate in the cytosol. VanillinNAD oxidoreductase (EC 1.2.1.67), encoded by bin4_fa_49.
- H+ + NADH + O2 + Vanillate => 3,4-Dihydroxybenzoate + Formaldehyde + H2O + NAD+ in the cytosol. Vanillateoxygen oxidoreductase  demethylating (EC 1.14.13.82), no gene assigned.
- 5-Oxo-4,5-dihydrofuran-2-acetate + H2O => 3-Oxoadipate + H+ in the cytosol. 3-oxoadipate enol-lactone hydrolase (EC 3.1.1.24), no gene assigned.
- 3-Oxoadipate + Succinyl-CoA => 3-Oxoadipyl-CoA + Succinate in the cytosol. 3-oxoadipate CoA-transferase (EC 2.8.3.6), no gene assigned.

Genes: bin4_fa_21, bin4_fa_49

Subsystem: Aromatic Compounds Degradation, B Ketoadipate pathway